A KEGG organism pathway
Organism: Chlamydia trachomatis L2/434/Bu(f) (Prokaryotes > Bacteria > Chlamydiota > Chlamydia)
Genes are placed on KEGG's reference pathway by orthology. The organism may not use every step.

[Reactions]
- Dephospho-CoA => CoA. ATP + Dephospho-CoA <=> ADP + CoA (R00130, EC 2.7.1.24). Catalysed by dephospho-CoA kinase: CTLFINAL_03935.
- CoA + Apo-[acyl-carrier protein] => Acyl-carrier protein + Adenosine 3',5'-bisphosphate. CoA + Apo-[acyl-carrier protein] <=> Adenosine 3',5'-bisphosphate + Acyl-carrier protein (R01625, EC 2.7.8.7). Catalysed by holo-[acyl-carrier protein] synthase: CTLFINAL_01870.

This pathway is Pantothenate and CoA biosynthesis - Chlamydia trachomatis L2/434/Bu(f).
KEGG pathway ctlf00770
Class: Metabolism > Metabolism of cofactors and vitamins
